Transport, Extracellular in Bacteroides thetaiotaomicron VPI-5482
Subsystem of iAH991_rebuilt (Unsaif/metabolic_modelling_advancements), a genome-scale metabolic model of Bacteroides thetaiotaomicron VPI-5482. It holds 161 reactions and 84 genes.

reaction | equation | compartment | EC | gene rule | PMID
12ETHDt: 1,2-Ethanediol facilitated transport | 1,2-Ethanediol [extracellular space] <=> 1,2-Ethanediol [cytosol] | several | - | - | -
12PPDRt: R-Propane-1,2-diol facilitated transport | (R)-Propane-1,2-diol [extracellular space] <=> (R)-Propane-1,2-diol [cytosol] | several | - | - | 18848625, 8370454
12PPDt: S-Propane-1,2-diol facilitated transport | (S)-Propane-1,2-diol [extracellular space] <=> (S)-Propane-1,2-diol [cytosol] | several | - | - | 17448155, 18848625
7OCHOLATEt2: 3alpha,12alpha-Dihydroxy-7-oxo-5beta-cholanate transport out via sodium cotransport | 3alpha,12alpha-Dihydroxy-7-oxo-5beta-cholanate [cytosol] + 2 Sodium [cytosol] => 3alpha,12alpha-Dihydroxy-7-oxo-5beta-cholanate [extracellular space] + 2 Sodium [extracellular space] | several | - | - | 16299351
ACETOLt: Acetol facilitated transport | Acetol [extracellular space] <=> Acetol [cytosol] | several | - | - | 11260473
ACGALr: N-acetylgalactosamine reversible transport via proton symport | 2 H+ [extracellular space] + N-Acetyl-D-galactosamine [extracellular space] <=> 2 H+ [cytosol] + N-Acetyl-D-galactosamine [cytosol] | several | - | - | 2845859
ACGAMtr: Na-acetylglucosamine transport in via proton symport, reversible | 2 H+ [extracellular space] + N-Acetyl-D-glucosamine [extracellular space] <=> 2 H+ [cytosol] + N-Acetyl-D-glucosamine [cytosol] | several | - | BT_3180 or BT_3619 | 7240086
ACNAMt2r: N-acetylneuraminate proton symport, reversible | H+ [extracellular space] + N-Acetylneuraminate [extracellular space] => H+ [cytosol] + N-Acetylneuraminate [cytosol] | several | - | - | -
ACtr: acetate transporter | Acetate [extracellular space] <=> Acetate [cytosol] | several | - | - | 19321416, 12740060
ADNt2: adenosine transport in via proton symport | H+ [extracellular space] + Adenosine [extracellular space] => H+ [cytosol] + Adenosine [cytosol] | several | - | BT_4330 | -
ADOCBLabc: Adenosylcobalamin transport via ABC system | H2O [cytosol] + ATP(4-) [cytosol] + Adenosylcobalamin [extracellular space] => H+ [cytosol] + phosphate [cytosol] + ADP [cytosol] + Adenosylcobalamin [cytosol] | several | - | BT_1799 or BT_1489 | 4853401, 19748469
ALAASPt: L-alanyl-L-aspartate transport via proton symport | H+ [extracellular space] + L-alanyl-L-aspartate [extracellular space] => H+ [cytosol] + L-alanyl-L-aspartate [cytosol] | several | - | BT_0580 or BT_4385 or BT_1086 | -
ALAGLNt: L-alanyl-L-glutamine transport via proton symport | H+ [extracellular space] + L-alanyl-L-glutamine [extracellular space] => H+ [cytosol] + L-alanyl-L-glutamine [cytosol] | several | - | BT_0580 or BT_4385 or BT_1086 | -
ALAGLUt: L-alanyl-L-glutamate transport via proton symport | H+ [extracellular space] + L-alanyl-L-glutamate [extracellular space] => H+ [cytosol] + L-alanyl-L-glutamate [cytosol] | several | - | BT_0580 or BT_4385 or BT_1086 | -
ALAGLYt: L-alanylglycine transport via proton symport | H+ [extracellular space] + L-alanylglycine [extracellular space] => H+ [cytosol] + L-alanylglycine [cytosol] | several | - | BT_0580 or BT_4385 or BT_1086 | -
ALAHISt: L-alanyl-L-histidine transport via proton symport | H+ [extracellular space] + L-alanyl-L-histidine [extracellular space] => H+ [cytosol] + L-alanyl-L-histidine [cytosol] | several | - | BT_0580 or BT_4385 or BT_1086 | -
ALALEUt: L-alanyl-L-leucine transport via proton symport | H+ [extracellular space] + L-alanyl-L-leucine [extracellular space] => H+ [cytosol] + L-alanyl-L-leucine [cytosol] | several | - | BT_0580 or BT_4385 or BT_1086 | -
ALAt4r: Alanine-Sodium symporter | Sodium [extracellular space] + L-Alanine [extracellular space] <=> L-Alanine [cytosol] + Sodium [cytosol] | several | - | BT_4476 | -
ALATHRt: L-alanyl-L-threonine transport via proton symport | H+ [extracellular space] + L-alanyl-L-threonine [extracellular space] => H+ [cytosol] + L-alanyl-L-threonine [cytosol] | several | - | BT_0580 or BT_4385 or BT_1086 | -
ARBt2r: L-arabinose transport via proton symport | H+ [extracellular space] + L-Arabinose [extracellular space] <=> H+ [cytosol] + L-Arabinose [cytosol] | several | - | BT_0454 | 21339299, 16887504
ARGabc: L-arginine transport via ABC system | H2O [cytosol] + ATP(4-) [cytosol] + L-Arginine [extracellular space] => H+ [cytosol] + phosphate [cytosol] + ADP [cytosol] + L-Arginine [cytosol] | several | 3.6.3.21 | BT_4049 | -
ARGARGt: L-argininyl-L-arginine transport via proton symport | H+ [extracellular space] + L-argininyl-L-arginine [extracellular space] <=> H+ [cytosol] + L-argininyl-L-arginine [cytosol] | several | - | BT_0580 or BT_4385 or BT_1086 | 22628297
ASNt2r: L-asparagine reversible transport via proton symport | H+ [extracellular space] + L-Asparagine [extracellular space] <=> H+ [cytosol] + L-Asparagine [cytosol] | several | - | - | -
ASPt2r: L-aspartate reversible transport via proton symport | H+ [extracellular space] + L-Aspartate [extracellular space] <=> H+ [cytosol] + L-Aspartate [cytosol] | several | - | - | -
BTNt2: Biotin reversible transport via proton symport | H+ [extracellular space] + Biotin [extracellular space] <=> H+ [cytosol] + Biotin [cytosol] | several | - | - | 19748469
CARPEPT1tr: Reversible transport of L-Carnosine by Di-/tripeptide transporter | H+ [extracellular space] + carnosine [extracellular space] <=> H+ [cytosol] + carnosine [cytosol] | several | - | BT_4385 or BT_0580 | 3543210, 12663928
CBL1abc: Cob(1)alamin transport via ABC system | H2O [cytosol] + ATP(4-) [cytosol] + Cob(I)alamin [extracellular space] => H+ [cytosol] + phosphate [cytosol] + ADP [cytosol] + Cob(I)alamin [cytosol] | several | 3.6.3.33 | BT_1799 or BT_1489 | 4853401
CD2abc1: cadmium transport out via ABC system | H2O [cytosol] + ATP(4-) [cytosol] + Cadmium [cytosol] => H+ [cytosol] + phosphate [cytosol] + ADP [cytosol] + Cadmium [extracellular space] | several | 3.6.3.3, 3.6.3.46 | BT_1091 | -
CGLYt3_2_: Cys-Gly transport in via proton symport | 2 H+ [extracellular space] + Cys-Gly [extracellular space] => 2 H+ [cytosol] + Cys-Gly [cytosol] | several | - | BT_0580 or BT_4385 or BT_1086 | -
Clt: chlorideion transport out via diffusion | Chloride [extracellular space] <=> Chloride [cytosol] | several | - | BT_3944 | -
CO2t: CO2 transporter via diffusion | CO2 [extracellular space] <=> CO2 [cytosol] | several | - | - | -
COBALTt5: cobalt transport in/out via permease (no H+) | Co2+ [cytosol] <=> Co2+ [extracellular space] | several | - | BT_4679 | -
CTBTabc: Crotono-betaine ABC transport | H2O [cytosol] + ATP(4-) [cytosol] + crotonobetaine [extracellular space] => H+ [cytosol] + phosphate [cytosol] + ADP [cytosol] + crotonobetaine [cytosol] | several | - | BT_1749 and BT_1750 and BT_1751 | -
CYSt2r: L-cysteine reversible transport via proton symport | H+ [extracellular space] + L-Cysteine [extracellular space] <=> H+ [cytosol] + L-Cysteine [cytosol] | several | - | - | 4853401
CYTDt2r: cytidine transport in via proton symport, reversible | H+ [extracellular space] + Cytidine [extracellular space] <=> H+ [cytosol] + Cytidine [cytosol] | several | - | BT_4330 | -
D_LACt2: D-lactate transport via proton symport | H+ [extracellular space] + D-Lactate [extracellular space] <=> H+ [cytosol] + D-Lactate [cytosol] | several | - | - | 438119, 148460, 12740060, 11260473
DADNt2r: deoxyadenosine transport in via proton symport reversible | H+ [extracellular space] + Deoxyadenosine [extracellular space] <=> H+ [cytosol] + Deoxyadenosine [cytosol] | several | - | BT_4330 | -
DALAt2r: D-alanine transport via proton symport | H+ [extracellular space] + D-Alanine [extracellular space] <=> H+ [cytosol] + D-Alanine [cytosol] | several | - | - | 12663928
DCYTt2r: deoxycytidine transport in via proton symport reversible | H+ [extracellular space] + Deoxycytidine [extracellular space] <=> H+ [cytosol] + Deoxycytidine [cytosol] | several | - | BT_4330 | -
DGSNt2: deoxyguanosine transport in via proton symport | H+ [extracellular space] + Deoxyguanosine [extracellular space] => H+ [cytosol] + Deoxyguanosine [cytosol] | several | - | BT_4330 | -
DINSt2: deoxyinosine transport in via proton symport | H+ [extracellular space] + Deoxyinosine [extracellular space] => H+ [cytosol] + Deoxyinosine [cytosol] | several | - | BT_4330 | -
DT5HSUt2r: 5-Dehydro-4-deoxy-D-glucuronate transport in via proton symport, reversible | H+ [extracellular space] + 4-Deoxy-L-threo-5-hexosulose uronate [extracellular space] <=> H+ [cytosol] + 4-Deoxy-L-threo-5-hexosulose uronate [cytosol] | several | - | BT_4105 | 3968032
DURIt2: deoxyuridine transport in via proton symport | H+ [extracellular space] + Deoxyuridine [extracellular space] => H+ [cytosol] + Deoxyuridine [cytosol] | several | - | BT_4330 | -
ETOHt: ethanol reversible transport | Ethanol [extracellular space] <=> Ethanol [cytosol] | several | - | - | 438119, 17563350
FE2abc: iron (II) transport via ABC system | H2O [cytosol] + ATP(4-) [cytosol] + Fe2+ [extracellular space] => H+ [cytosol] + phosphate [cytosol] + ADP [cytosol] + Fe2+ [cytosol] | several | - | BT_1592 or (BT_2098 and BT_2099) or (BT_1950 and BT_1952) | 4472783
FE3abc: iron (III) transport via ABC system | H2O [cytosol] + ATP(4-) [cytosol] + Fe3+ [extracellular space] => H+ [cytosol] + phosphate [cytosol] + ADP [cytosol] + Fe3+ [cytosol] | several | 3.6.3.30 | (BT_2098 and BT_2099) or (BT_1950 and BT_1952) | -
FE3DCITabc: iron transport from ferric-dicitrate via ABC system | H2O [cytosol] + ATP(4-) [cytosol] + Fe(III)dicitrate [extracellular space] => H+ [cytosol] + phosphate [cytosol] + ADP [cytosol] + 2 Citrate [cytosol] + Fe3+ [cytosol] | several | - | BT_1951 | -
FEDCabc: iron (III) dicitrate transport via ABC system | H2O [cytosol] + ATP(4-) [cytosol] + 2 Citrate [extracellular space] + Fe3+ [extracellular space] => H+ [cytosol] + phosphate [cytosol] + ADP [cytosol] + 2 Citrate [cytosol] + Fe3+ [cytosol] | several | - | BT_1951 | -
FOLt: Folate transport via proton simport | H+ [extracellular space] + Folate [extracellular space] <=> H+ [cytosol] + Folate [cytosol] | several | - | - | 9167138
FORt: formate transport via diffusion | Formate [cytosol] => Formate [extracellular space] | several | - | - | 9178362
FRUt2r: D-fructose transport in via proton symport reversible | H+ [extracellular space] + D-Fructose [extracellular space] <=> H+ [cytosol] + D-Fructose [cytosol] | several | - | BT_1758 | 20603004
FUCt: L-fucose transport via proton symport | L-Fucose [extracellular space] + H+ [extracellular space] <=> H+ [cytosol] + L-Fucose [cytosol] | several | - | BT_1277 or BT_3616 | 10449780
FUMt2r: fumarate reversible transport via symport | H+ [extracellular space] + Fumarate [extracellular space] <=> H+ [cytosol] + Fumarate [cytosol] | several | - | BT_2756 | -
GALAMt2r: galactosamine transport (proton symport) | H+ [extracellular space] + D-Galactosamine [extracellular space] <=> H+ [cytosol] + D-Galactosamine [cytosol] | several | - | - | 6367911
GALt2_2: D-galactose transport in via proton symport | H+ [extracellular space] + D-Galactose [extracellular space] <=> H+ [cytosol] + D-Galactose [cytosol] | several | - | BT_3589 or BT_1758 or BT_0371 or BT_4311 or BT_4653 | 16887504
GALURt2r: galacturonate transport in via proton symport | H+ [cytosol] + D-Galacturonate [cytosol] <=> H+ [extracellular space] + D-Galacturonate [extracellular space] | several | - | BT_4105 | 563214
GAMt2r: glucosamine transport (proton symport) | H+ [extracellular space] + D-Glucosamine [extracellular space] <=> H+ [cytosol] + D-Glucosamine [cytosol] | several | - | - | 7240086
GCHOLAt2: glycocholate transport via sodium cotransport | 2 Sodium [extracellular space] + glycocholate [extracellular space] => 2 Sodium [cytosol] + glycocholate [cytosol] | several | - | - | 10993
GLCt2r | H+ [extracellular space] + D-Glucose [extracellular space] <=> H+ [cytosol] + D-Glucose [cytosol] | several | - | BT_3589 or BT_1758 or BT_0371 or BT_4311 or BT_4653 | 16887504
GLCt4: glucose transport via sodium symport | Sodium [extracellular space] + D-Glucose [extracellular space] <=> Sodium [cytosol] + D-Glucose [cytosol] | several | - | BT_0355 | 4853401
GLCURt2r: glucuronate transport in via proton symport | H+ [extracellular space] + D-Glucuronate [extracellular space] <=> H+ [cytosol] + D-Glucuronate [cytosol] | several | - | BT_4105 | 7240086
GLNt2r: L-glutamine reversible transport via proton symport | H+ [extracellular space] + L-Glutamine [extracellular space] <=> H+ [cytosol] + L-Glutamine [cytosol] | several | - | - | -
GLUABUTt7: 4-aminobutyrate/glutamate antiport | L-Glutamate [extracellular space] + 4-Aminobutanoate [cytosol] <=> L-Glutamate [cytosol] + 4-Aminobutanoate [extracellular space] | several | - | BT_2573 | -
GLYASNt: Glycyl-L-asparagine transport via proton symport | H+ [extracellular space] + Glycyl-L-asparagine [extracellular space] => H+ [cytosol] + Glycyl-L-asparagine [cytosol] | several | - | BT_0580 or BT_4385 or BT_1086 | -
GLYASPt: Glycyl-L-aspartate transport via proton symport | H+ [extracellular space] + Glycyl-L-aspartate [extracellular space] => H+ [cytosol] + Glycyl-L-aspartate [cytosol] | several | - | BT_0580 or BT_4385 or BT_1086 | -
GLYBabc: Glycine betaine transport via ABC system | H2O [cytosol] + ATP(4-) [cytosol] + Glycine betaine [extracellular space] => H+ [cytosol] + phosphate [cytosol] + ADP [cytosol] + Glycine betaine [cytosol] | several | - | BT_1749 and BT_1750 and BT_1751 | -
GLYGLNt: Glycyl-L-glutamine transport via proton symport | H+ [extracellular space] + Glycyl-L-glutamine [extracellular space] => H+ [cytosol] + Glycyl-L-glutamine [cytosol] | several | - | BT_0580 or BT_4385 or BT_1086 | -
GLYGLUt: Glycyl-L-glutamate transport via proton symport | H+ [extracellular space] + Glycyl-L-glutamate [extracellular space] => H+ [cytosol] + Glycyl-L-glutamate [cytosol] | several | - | BT_0580 or BT_4385 or BT_1086 | -
GLYGLYt: Glycylglycine transport | H+ [extracellular space] + Glycyl-glycine [extracellular space] <=> H+ [cytosol] + Glycyl-glycine [cytosol] | several | - | BT_0580 or BT_4385 or BT_1086 | -
GLYLEUPEPT1t: transport of Glycylleucine (extracellular) | H+ [extracellular space] + Glycylleucine [extracellular space] => H+ [cytosol] + Glycylleucine [cytosol] | several | - | BT_0580 or BT_4385 or BT_1086 | -
GLYMETt: Glycyl-L-methionine transport via proton symport | H+ [extracellular space] + Glycyl-L-methionine [extracellular space] => H+ [cytosol] + Glycyl-L-methionine [cytosol] | several | - | BT_0580 or BT_4385 or BT_1086 | -
GLYPHEt: Glycylphenylalanine transport | H+ [extracellular space] + Glycylphenylalanine [extracellular space] <=> H+ [cytosol] + Glycylphenylalanine [cytosol] | several | - | BT_0580 or BT_4385 or BT_1086 | -
GLYPROt: Glycyl-L-proline transport via proton symport | H+ [extracellular space] + Glycylproline [extracellular space] => H+ [cytosol] + Glycylproline [cytosol] | several | - | BT_0580 or BT_4385 or BT_1086 | -
GLYt2r: glycine reversible transport via proton symport | H+ [extracellular space] + Glycine [extracellular space] <=> H+ [cytosol] + Glycine [cytosol] | several | - | - | -
GLYTYRt: Glycyl-L-tyrosine transport via proton symport | H+ [extracellular space] + Glycyl-L-tyrosine [extracellular space] => H+ [cytosol] + Glycyl-L-tyrosine [cytosol] | several | - | BT_0580 or BT_4385 or BT_1086 | -
GSNt2r: guanosine transport in via proton symport reversible | H+ [extracellular space] + Guanosine [extracellular space] <=> H+ [cytosol] + Guanosine [cytosol] | several | - | BT_4330 | -
H2Ot: H2O transport via diffusion | H2O [extracellular space] <=> H2O [cytosol] | several | - | BT_4718 | -
H2St: h2s transport (diffusion) | Hydrogen sulfide [extracellular space] <=> Hydrogen sulfide [cytosol] | several | - | - | 4853401
H2td: hydrogen transport | H2 [cytosol] <=> H2 [extracellular space] | several | - | - | 20444704
HEMEti: Heme transport via ABC system | H2O [cytosol] + ATP(4-) [cytosol] + Protoheme [extracellular space] => H+ [cytosol] + phosphate [cytosol] + ADP [cytosol] + Protoheme [cytosol] | several | 3.6.3.41 | (BT_0491 and BT_0492 and BT_0493 and BT_0494 and BT_0495 and BT_0496 and BT_0497 and BT_0498 and BT_0499) or (BT_1950 and BT_1951 and BT_1952) | 4853401, 17074906, 19748469
HG2abc: Mercury (Hg+2) ABC transporter | H2O [cytosol] + ATP(4-) [cytosol] + Hg2+ [cytosol] => H+ [cytosol] + phosphate [cytosol] + ADP [cytosol] + Hg2+ [extracellular space] | several | - | BT_1091 | -
HISt2r: L-histidine reversible transport via proton symport | H+ [extracellular space] + L-Histidine [extracellular space] <=> H+ [cytosol] + L-Histidine [cytosol] | several | - | - | -
ILEt2r: L-isoleucine reversible transport via proton symport | H+ [extracellular space] + L-Isoleucine [extracellular space] <=> H+ [cytosol] + L-Isoleucine [cytosol] | several | - | - | 7462155
INSt2: inosine transport in via proton symport, reversible | H+ [extracellular space] + Inosine [extracellular space] <=> H+ [cytosol] + Inosine [cytosol] | several | - | BT_4330 | -
ISOBUTt2r: Isobutyrate transport via proton symport | H+ [extracellular space] + Isobutyrate, 2-Methylpropanoate [extracellular space] <=> H+ [cytosol] + Isobutyrate, 2-Methylpropanoate [cytosol] | several | - | - | -
ISOCAPRt2r: Isocaproate transport via proton symport | H+ [extracellular space] + Isocaproate [extracellular space] <=> H+ [cytosol] + Isocaproate [cytosol] | several | - | - | 1541601, 16887608
ISOVALt2r: Isovalerate transport via proton symport | H+ [extracellular space] + Isovalerate, 3-Methylbutanoate [extracellular space] <=> H+ [cytosol] + Isovalerate, 3-Methylbutanoate [cytosol] | several | - | - | -
L_LACt2r: L-lactate reversible transport via proton symport | H+ [extracellular space] + L-Lactate [extracellular space] <=> H+ [cytosol] + L-Lactate [cytosol] | several | - | BT_1453 | -
LEUGLYt: L-Leucylglycine transport via proton symport | H+ [extracellular space] + Leucylglycine [extracellular space] => H+ [cytosol] + Leucylglycine [cytosol] | several | - | BT_0580 or BT_4385 or BT_1086 | -
LEULEUt: L-leucyl-L-leucine transport via proton symport | H+ [extracellular space] + Leucylleucine [extracellular space] => H+ [cytosol] + Leucylleucine [cytosol] | several | - | BT_0580 or BT_4385 or BT_1086 | -
LEUt2r: L-leucine reversible transport via proton symport | H+ [extracellular space] + L-Leucine [extracellular space] <=> H+ [cytosol] + L-Leucine [cytosol] | several | - | - | 7462155
LPS_BTabc: Lipopolysaccharide transport out via ABC system | H2O [cytosol] + ATP(4-) [cytosol] + Lipopolysacharide (B. thetaiotaomicron specific) [cytosol] => H+ [cytosol] + phosphate [cytosol] + ADP [cytosol] + Lipopolysacharide (B. thetaiotaomicron specific) [extracellular space] | several | - | - | 18931137, 19460428, 20974832
LYSt3r: L-lysine transport out via proton antiport reversible | H+ [extracellular space] + L-Lysine [cytosol] <=> H+ [cytosol] + L-Lysine [extracellular space] | several | - | BT_1732 | 10867063
MALTt2r: maltose transport in via proton symport reversible | H+ [extracellular space] + Maltose [extracellular space] <=> H+ [cytosol] + Maltose [cytosol] | several | - | - | 10986238
MANabc: mannose transport via ABC transporter | H2O [cytosol] + ATP(4-) [cytosol] + D-Mannose [extracellular space] => H+ [cytosol] + phosphate [cytosol] + ADP [cytosol] + D-Mannose [cytosol] | several | - | BT_1536 | 22205877
MANTRabc: mannotriose transport via ABC transporter | H2O [cytosol] + ATP(4-) [cytosol] + mannotriose (beta-1,4) [extracellular space] => H+ [cytosol] + phosphate [cytosol] + ADP [cytosol] + mannotriose (beta-1,4) [cytosol] | several | - | - | 17287210
MELIBabc: melibiose transport via ABC system (import) | H2O [cytosol] + ATP(4-) [cytosol] + Melibiose [extracellular space] => H+ [cytosol] + phosphate [cytosol] + ADP [cytosol] + Melibiose [cytosol] | several | - | - | 2557798
MEOHt2: Methanol diffusion | Methanol [extracellular space] <=> Methanol [cytosol] | several | - | - | 20693992
METALAt: L-methionyl-L-alanine transport via proton symport | H+ [extracellular space] + L-methionyl-L-alanine [extracellular space] => H+ [cytosol] + L-methionyl-L-alanine [cytosol] | several | - | BT_0580 or BT_4385 or BT_1086 | -
METt2r: L-methionine reversible transport via proton symport | H+ [extracellular space] + L-Methionine [extracellular space] <=> H+ [cytosol] + L-Methionine [cytosol] | several | - | BT_1270 | 10867063
MK10t: Menaquinone secretion/uptake (menaquinone 10) | Menaquinone 10 [cytosol] <=> Menaquinone 10 [extracellular space] | several | - | - | 18841274
MK11t: Menaquinone secretion/uptake (menaquinone 11) | Menaquinone 11 [cytosol] <=> Menaquinone 11 [extracellular space] | several | - | - | 18841274
MK7t: Menaquinone secretion/uptake (menaquinone 7) | Menaquinone 7 [cytosol] <=> Menaquinone 7 [extracellular space] | several | - | - | 18841274
MK8t: Menaquinone secretion/uptake (menaquinone 8) | Menaquinone 8 [cytosol] <=> Menaquinone 8 [extracellular space] | several | - | - | 18841274
MK9t: Menaquinone secretion/uptake (menaquinone 9) | Menaquinone 9 [cytosol] <=> Menaquinone 9 [extracellular space] | several | - | - | 18841274
MNt2: manganese transport in via proton symport | H+ [extracellular space] + Mn2+ [extracellular space] => H+ [cytosol] + Mn2+ [cytosol] | several | - | BT_0629 | -
MTHGXLt: Methylglyoxal transport (cytosol to extracellular) | Methylglyoxal [cytosol] => Methylglyoxal [extracellular space] | several | - | - | 11260473
NACt: Nicotinate secretion/uptake | Nicotinate [cytosol] <=> Nicotinate [extracellular space] | several | - | - | 19748469
NAt3_1: sodium proton antiporter (H:NA is 1:1) | Sodium [cytosol] + H+ [extracellular space] <=> H+ [cytosol] + Sodium [extracellular space] | several | - | BT_0634 or BT_3638 | -
NH4t: ammonia reversible transport | Ammonium [extracellular space] <=> Ammonium [cytosol] | several | - | BT_0544 | -
NMNt2r: NMN transport via proton symport reversible | H+ [cytosol] + NMN [cytosol] <=> H+ [extracellular space] + NMN [extracellular space] | several | - | BT_2396 | -
O2t: o2 transport (diffusion) | O2 [extracellular space] <=> O2 [cytosol] | several | - | - | -
ORNabc: ornithine transport via ABC system | H2O [cytosol] + ATP(4-) [cytosol] + Ornithine [extracellular space] => H+ [cytosol] + phosphate [cytosol] + ADP [cytosol] + Ornithine [cytosol] | several | 3.6.3.21 | BT_4049 | -
PACt2r: phenylacetate transport in via proton symporter | H+ [extracellular space] + Phenylacetic acid [extracellular space] <=> H+ [cytosol] + Phenylacetic acid [cytosol] | several | - | - | 18396344
PBt: Lead (Pb+2) ABC transporter | H2O [cytosol] + ATP(4-) [cytosol] + Lead [cytosol] => H+ [cytosol] + phosphate [cytosol] + ADP [cytosol] + Lead [extracellular space] | several | - | BT_1091 | -
PHEARGt: L-phenylalanyl-L-arginine transport via proton symport | H+ [extracellular space] + L-phenylalanyl-L-arginine [extracellular space] <=> H+ [cytosol] + L-phenylalanyl-L-arginine [cytosol] | several | - | BT_0580 or BT_4385 or BT_1086 | 22628297
PHEt2r: L-phenylalanine reversible transport via proton symport | H+ [extracellular space] + L-Phenylalanine [extracellular space] <=> H+ [cytosol] + L-Phenylalanine [cytosol] | several | - | - | -
PIabc: phosphate transport via ABC system | H2O [cytosol] + ATP(4-) [cytosol] + phosphate [extracellular space] => H+ [cytosol] + 2 phosphate [cytosol] + ADP [cytosol] | several | 3.6.3.27 | (BT_1321 and BT_1322 and BT_1323 and BT_1324) or (BT_1321 and BT_1322 and BT_1323 and BT_0009) | 4472783
PIt6: Phosphate transport out via proton symport | H+ [cytosol] + phosphate [cytosol] => H+ [extracellular space] + phosphate [extracellular space] | several | - | BT_4637 | -
PIt8i: phosphate transport in via Na+ symporter, irreversible | 1.5 Sodium [extracellular space] + phosphate [extracellular space] => phosphate [cytosol] + 1.5 Sodium [cytosol] | several | - | BT_2528 | 4472783
PNTOt2: Pantothenate reversible transport via proton symport | H+ [extracellular space] + (R)-Pantothenate [extracellular space] <=> H+ [cytosol] + (R)-Pantothenate [cytosol] | several | - | - | 19748469
PPAtr: Propionate transport, diffusion | Propionate (n-C3:0) [extracellular space] <=> Propionate (n-C3:0) [cytosol] | several | - | - | 19321416, 12740060
PROGLYt: L-prolylglycine transport via proton symport | H+ [extracellular space] + L-Prolinylglycine [extracellular space] => H+ [cytosol] + L-Prolinylglycine [cytosol] | several | - | BT_0580 or BT_4385 or BT_1086 | -
PROt4r: proline transporter | Sodium [extracellular space] + L-Proline [extracellular space] <=> Sodium [cytosol] + L-Proline [cytosol] | several | - | BT_0182 | -
PYDXNtr: pyridoxine transport via diffusion | Pyridoxine [extracellular space] <=> Pyridoxine [cytosol] | several | - | - | 894368, 9167138, 9562034
PYRt2r: pyruvate reversible transport via proton symport | H+ [extracellular space] + pyruvate [extracellular space] <=> H+ [cytosol] + pyruvate [cytosol] | several | - | - | 11260473
RAFFabc: raffinose transport via ABC system (import) | H2O [cytosol] + ATP(4-) [cytosol] + Raffinose [extracellular space] => H+ [cytosol] + phosphate [cytosol] + ADP [cytosol] + Raffinose [cytosol] | several | - | - | 2557798
RIBFLVt2r: riboflavin transport in via proton symport reversible | H+ [extracellular space] + Riboflavin [extracellular space] <=> H+ [cytosol] + Riboflavin [cytosol] | several | - | - | 9167138
RIBt2r: ribose transport in via proton symporter, reversible | H+ [extracellular space] + D-Ribose [extracellular space] <=> H+ [cytosol] + D-Ribose [cytosol] | several | - | - | 17579514
SERt2r: L-serine reversible transport via proton symport | H+ [extracellular space] + L-Serine [extracellular space] <=> H+ [cytosol] + L-Serine [cytosol] | several | - | - | -
SO4t2: sulfate transport in via proton symport | H+ [extracellular space] + Sulfate [extracellular space] <=> H+ [cytosol] + Sulfate [cytosol] | several | - | BT_0412 or BT_3181 | -
STYSabc: stachyose transport via ABC system (import) | H2O [cytosol] + ATP(4-) [cytosol] + Stachyose [extracellular space] => H+ [cytosol] + phosphate [cytosol] + ADP [cytosol] + Stachyose [cytosol] | several | - | - | 2557798
SUCCt2r: succinate transport via proton symport | H+ [extracellular space] + Succinate [extracellular space] <=> H+ [cytosol] + Succinate [cytosol] | several | - | BT_2756 | 19321416, 12740060, 11880608
SUCRt2: sucrose transport in via proton symport | H+ [extracellular space] + Sucrose [extracellular space] => H+ [cytosol] + Sucrose [cytosol] | several | - | - | 20603004
TAURtex2: taurine transport via diffusion | Taurine [extracellular space] <=> Taurine [cytosol] | several | - | - | 14665678
TCHOLAt2: taurocholate transport via sodium cotransport | 2 Sodium [extracellular space] + taurocholic acid [extracellular space] => 2 Sodium [cytosol] + taurocholic acid [cytosol] | several | - | - | 10993
THMDt2: thymidine transport in via proton symport | H+ [extracellular space] + Thymidine [extracellular space] => H+ [cytosol] + Thymidine [cytosol] | several | - | BT_4330 | -
THMt3: Thiamine transport in via proton antiport | H+ [cytosol] + Thiamin [extracellular space] <=> H+ [extracellular space] + Thiamin [cytosol] | several | - | BT_2396 | -
THRt2r: L-threonine reversible transport via proton symport | H+ [extracellular space] + L-Threonine [extracellular space] <=> H+ [cytosol] + L-Threonine [cytosol] | several | - | - | -
TRPt2r: L-tryptophan reversible transport via proton symport | H+ [extracellular space] + L-Tryptophan [extracellular space] <=> H+ [cytosol] + L-Tryptophan [cytosol] | several | - | - | -
TYRt2r: L-tyrosine reversible transport via proton symport | H+ [extracellular space] + L-Tyrosine [extracellular space] <=> H+ [cytosol] + L-Tyrosine [cytosol] | several | - | - | -
URAt2r: uracil transport in via proton symport reversible | H+ [extracellular space] + Uracil [extracellular space] <=> H+ [cytosol] + Uracil [cytosol] | several | - | BT_0686 | -
UREAt: Urea transport via facilitate diffusion | Urea [extracellular space] <=> Urea [cytosol] | several | - | - | -
URIt2r: uridine transport in via proton symport reversible | H+ [extracellular space] + Uridine [extracellular space] <=> H+ [cytosol] + Uridine [cytosol] | several | - | BT_4330 | -
VALt2r: L-valine reversible transport via proton symport | H+ [extracellular space] + L-Valine [extracellular space] <=> H+ [cytosol] + L-Valine [cytosol] | several | - | - | 7462155
XANt2r: xanthine transport in via proton symport | H+ [extracellular space] + Xanthine [extracellular space] <=> H+ [cytosol] + Xanthine [cytosol] | several | - | BT_4473 | -
XYLt2: D-xylose transport in via proton symport | H+ [extracellular space] + D-Xylose [extracellular space] => H+ [cytosol] + D-Xylose [cytosol] | several | - | BT_0794 | 16887504
CA2abc: calcium transport via ABC system | H2O [cytosol] + ATP(4-) [cytosol] + Calcium [extracellular space] => H+ [cytosol] + phosphate [cytosol] + ADP [cytosol] + Calcium [cytosol] | several | 3.6.3, 3.6.3.8 | BT_2541 | 4472783
CAt7r: calcium / sodium antiporter (1:3), reversible | 3 Sodium [extracellular space] + Calcium [cytosol] <=> 3 Sodium [cytosol] + Calcium [extracellular space] | several | - | BT_3019 | 19748469
Cuabc: Copper transport via ABC system | H2O [cytosol] + ATP(4-) [cytosol] + Cu2+ [extracellular space] => H+ [cytosol] + phosphate [cytosol] + ADP [cytosol] + Cu2+ [cytosol] | several | 3.6.3.4 | BT_1091 | -
Cut1: Copper export via ATPase | H2O [cytosol] + ATP(4-) [cytosol] + Cu2+ [cytosol] => H+ [cytosol] + phosphate [cytosol] + ADP [cytosol] + Cu2+ [extracellular space] | several | 3.6.3, 3.6.3.4 | BT_1091 | -
Kabc: Potassium ABC transporter | H2O [cytosol] + ATP(4-) [cytosol] + potassium [extracellular space] => H+ [cytosol] + phosphate [cytosol] + ADP [cytosol] + potassium [cytosol] | several | 3.6.3.10, 3.6.3.12 | BT_2423 and BT_2424 and BT_2425 | -
Kt3r: potassium proton antiporter | H+ [extracellular space] + potassium [cytosol] <=> H+ [cytosol] + potassium [extracellular space] | several | - | (BT_4097 and BT_4098) or (BT_4665 and BT_4666) | -
ZN2t4: Zinc transport out via antiport | H+ [extracellular space] + Zinc [cytosol] + potassium [extracellular space] <=> H+ [cytosol] + potassium [cytosol] + Zinc [extracellular space] | several | - | BT_0499 | -
ZNabc: zinc transport via ABC system | H2O [cytosol] + ATP(4-) [cytosol] + Zinc [extracellular space] => H+ [cytosol] + phosphate [cytosol] + ADP [cytosol] + Zinc [cytosol] | several | 3.6.3.5 | BT_2206 and BT_3248 and BT_3249 | -
MG2abc: magnesium transport via ABC system | H2O [cytosol] + ATP(4-) [cytosol] + magnesium [extracellular space] => H+ [cytosol] + phosphate [cytosol] + ADP [cytosol] + magnesium [cytosol] | several | 3.6.3.2 | BT_0988 | 4472783
MGt5: magnesium transport in/out via permease (no H+) | magnesium [cytosol] <=> magnesium [extracellular space] | several | - | BT_4042 or BT_4679 | 4472783
PTRCabc: Putrescine-ABC transport | H2O [cytosol] + ATP(4-) [cytosol] + Putrescine [extracellular space] => H+ [cytosol] + phosphate [cytosol] + ADP [cytosol] + Putrescine [cytosol] | several | 3.6.3.31 | BT_1288 and BT_1289 and BT_1290 and BT_1291 | -
PTRCtex2: putrescine excretion (cytosol to extracellular) | Putrescine [cytosol] => Putrescine [extracellular space] | several | - | - | 10801923
SPMDabc: spermidine transport via ABC system | H2O [cytosol] + ATP(4-) [cytosol] + Spermidine [extracellular space] => H+ [cytosol] + phosphate [cytosol] + ADP [cytosol] + Spermidine [cytosol] | several | 3.6.3.31 | BT_1288 or BT_1289 or BT_1290 or BT_1291 | -
SPMDtex2: spermidine excretion (cytosol to extracellular) | Spermidine [cytosol] => Spermidine [extracellular space] | several | - | - | 10801923